1238993.3 (emmamglass/PATHGENN): Glycolysis / Gluconeogenesis
Organism: Mycoplasmoides pneumoniae M129-B7
21 reactions and 16 genes.
The model file names no subsystems; reactions are grouped by the subsystem or pathway that their identifiers have in BiGG, VMH, KEGG or MetaCyc, so a group may be only a fragment of its pathway.
The model names genes by KEGG entries, such as mpn:MPN391. These are probably homologs, not this organism's own genes.

- Dihydrolipoamide + Acetyl-CoA <=> S-Acetyldihydrolipoamide + CoA in the cytosol. DIHYDLIPACETRANS-RXN (EC 2.3.1.12), encoded by mpn:MPN391.
- Lipoamide + 2-Hydroxyethyl-ThPP <=> TPP + S-Acetyldihydrolipoamide in the cytosol. 2-(alpha-Hydroxyethyl)thiamine diphosphate:lipoamide (EC 1.2.4.1), encoded by mpn:MPN393 or mpn:MPN392.
- TPP + Pyruvate + H+ => 2-Hydroxyethyl-ThPP + CO2 in the cytosol. pyruvate dehydrogenase E1 component alpha subunit (EC 1.2.4.1, 2.2.1.6, 4.1.1.1), encoded by mpn:MPN393 or mpn:MPN392.
- TPP + Acetaldehyde => 2-Hydroxyethyl-ThPP in the cytosol. rxn00544 (EC 4.1.1.1), no gene assigned.
- L-Lactate + NAD <=> NADH + Pyruvate + H+ in the cytosol. (S)-Lactate:NAD+ oxidoreductase (EC 1.1.1.27), encoded by mpj:MPNE_0786.
- ADP + Phosphoenolpyruvate + H+ <=> ATP + Pyruvate in the cytosol. ATP:pyruvate 2-O-phosphotransferase (EC 2.7.1.40), encoded by mpn:MPN303.
- 3-Phosphoglycerate + ATP <=> 1,3-Bisphospho-D-glycerate + ADP in the cytosol. 3-PGK (EC 2.7.2.3), encoded by mpn:MPN429.
- NAD + Phosphate + Glyceraldehyde3-phosphate <=> NADH + H+ + 1,3-Bisphospho-D-glycerate in the cytosol. 3-phosphoglyceraldehyde dehydrogenase (EC 1.2.1.12, 1.2.1.59), encoded by mpn:MPN430.
- Dihydrolipoamide-E + NAD <=> Enzyme N6-(lipoyl)lysine + NADH + H+ in the cytosol. Enzyme N6-(Dihydrolipoyl)Lysine:Nad+ Oxidoreductase; Dihydrolipoyl Dehydrogenase (EC 1.8.1.4), encoded by mpn:MPN390.
- D-glucose-6-phosphate <=> beta-D-Glucose 6-phosphate in the cytosol. Glucose-6-Phosphate Isomerase (EC 5.1.3.15, 5.3.1.9), encoded by mpn:MPN250.
- beta-D-Glucose 6-phosphate <=> D-fructose-6-phosphate in the cytosol. Glucose-6-Phosphate Isomerase (EC 5.3.1.9), encoded by mpn:MPN250.
- Ethanol + NAD <=> NADH + H+ + Acetaldehyde in the cytosol. ALCOHOL-DEHYDROG-RXN (EC 1.1.1.1, 1.1.1.71), encoded by phb:HYN04_09505.
- 3-Phosphoglycerate <=> 2-Phospho-D-glycerate in the cytosol. 2-Phospho-D-glycerate 2,3-phosphomutase (EC 5.4.2.1, 5.4.2.11, 5.4.2.12), encoded by mpn:MPN628.
- 2-Phospho-D-glycerate <=> H2O + Phosphoenolpyruvate in the cytosol. 14-3-2-protein (EC 4.2.1.11), encoded by mpn:MPN606.
- D-Glucose + Protein N-pros-phosphohistidine => Protein histidine + 6-O-phosphonato-alpha-D-glucopyranose in the cytosol. protein-N(pi)-phosphohistidine:D-glucose 6-phosphotransferase, no gene assigned.
- ALPHA-D-GLUCOSE + Protein N-pros-phosphohistidine <=> 6-O-phosphonato-alpha-D-glucopyranose + Protein histidine in the cytosol. Protein-N(pai)-phosphohistidine:sugar N(pai)-phosphotransferase (EC 2.7.1.69), encoded by mpm:MPNA2070.
- 6-O-phosphonato-alpha-D-glucopyranose <=> 6-O-phosphonato-beta-D-fructofuranose in the cytosol. RXN-6182 (EC 5.3.1.9), encoded by mpn:MPN250.
- ATP + 6-O-phosphonato-beta-D-fructofuranose <=> 1,6-di-O-phosphonato-beta-D-fructofuranose + ADP + H+ in the cytosol. 6-phosphofructokinase (EC 2.7.1.11), encoded by mpn:MPN302.
- 1,6-di-O-phosphonato-beta-D-fructofuranose <=> Glycerone-phosphate + Glyceraldehyde3-phosphate in the cytosol. 1,6-Diphosphofructose aldolase (EC 4.1.2.13), encoded by mpn:MPN025.
- Glyceraldehyde3-phosphate <=> Glycerone-phosphate in the cytosol. Triosephosphate Isomerase (EC 5.3.1.1), encoded by mpn:MPN629.
- H2O + 6-O-phosphonato-alpha-D-glucopyranose => Phosphate + ALPHA-D-GLUCOSE in the cytosol. alpha-D-Glucose 6-phosphate phosphohydrolase (EC 3.1.3.9), no gene assigned.

Genes: mpn:MPN391, mpn:MPN393, mpn:MPN392, mpn:MPN303, mpm:MPNA2070, mpn:MPN629, mpj:MPNE_0786, mpn:MPN606, mpn:MPN302, mpn:MPN025, mpn:MPN429, mpn:MPN430, mpn:MPN390, mpn:MPN250, phb:HYN04_09505, mpn:MPN628